AGORA2 Clostridium clostridioforme 90B1: Citric acid cycle
Organism: Clostridium clostridioforme 90B1
16 reactions and 17 genes.

1. aconitase (half-reaction A, Citrate hydro-lyase) (ACONTa), EC 4.2.1.3
   Citrate ⇌ cis-Aconitate + Water  (cytosol)

2. aconitase (half-reaction B, Isocitrate hydro-lyase) (ACONTb), EC 4.2.1.3
   cis-Aconitate + Water ⇌ Isocitrate  (cytosol)

3. isocitrate dehydrogenase NAD irreversible (ICDHxi)
   Isocitrate + Nicotinamide adenine dinucleotide → 2-Oxoglutarate + Carbon dioxide + Nicotinamide adenine dinucleotide - reduced  (cytosol)

4. 2-oxoglutarate dehydrogenase (r0163c), EC 1.2.4.2
   2-Oxoglutarate + proton + Thiamine diphosphate → 3-Carboxy-1-hydroxypropyl-ThPP + Carbon dioxide  (cytosol)
   Genes: 999409.3.3078_13.peg

5. 3-Carboxy-1-hydroxypropyl-ThPP:lipoamide (3CARLPDH), EC 1.2.4.2
   3-Carboxy-1-hydroxypropyl-ThPP + lipoamide ⇌ S-Succinyldihydrolipoamide + Thiamine diphosphate  (cytosol)
   Genes: 999409.3.3078_13.peg

6. Isocitrate Dehydrogenase (NADP) (ICDHy), EC 1.1.1.42
   Isocitrate + Nicotinamide adenine dinucleotide phosphate → 2-Oxoglutarate + Carbon dioxide + Nicotinamide adenine dinucleotide phosphate - reduced  (cytosol)
   Genes: 999409.3.5601_7.peg

7. Citrate Lyase (CITL), EC 4.1.3.6
   Citrate → Acetate + Oxaloacetate  (cytosol)
   Genes: (HMPREF1086_RS25660 or HMPREF1086_RS25715) or (HMPREF1086_RS25665 or HMPREF1086_RS26845 or HMPREF1086_RS25710 or HMPREF1086_RS26850) or (HMPREF1086_RS25720 or HMPREF1086_RS25655)

8. ITP oxaloacetate carboxy lyase adding ITP phosphoenolpyruvate forming, irreversible (OAACLi)
   ITP(3-) + Oxaloacetate → Carbon dioxide + IDP(3-) + Phosphoenolpyruvate  (cytosol)
   Genes: HMPREF1086_RS03020 or WP_002583883.1

9. Oxaloacetate synthase, reversible (OAASr), EC 2.3.3.1, 2.3.3.3, 4.1.3.7
   Citrate + Coenzyme A + proton ⇌ Acetyl-CoA + Water + Oxaloacetate  (cytosol)
   Genes: 999409.3.3417.peg or 999409.3.3732.peg

10. phosphoenolpyruvate carboxykinase (PPCK), EC 4.1.1.49
   ATP + Oxaloacetate → ADP + Carbon dioxide + Phosphoenolpyruvate  (cytosol)
   Genes: 999409.3.697_20.peg

11. succinate dehyrdogenase (SUCD4), EC 1.3.99.1
   Flavin adenine dinucleotide reduced + Ubiquinone-8 ⇌ Flavin adenine dinucleotide oxidized + Ubiquinol-8  (cytosol)
   Genes: unknown gene and HMPREF1086_RS07200

12. succinyl-CoA:enzyme N6-(dihydrolipoyl)lysine S-succinyltransferase, irreversible (r0556ci)
   dihydrolipoamide + Succinyl-CoA → S-Succinyldihydrolipoamide + Coenzyme A  (cytosol)
   Genes: 999409.3.3078_13.peg

13. fumarate reductase (FRD2), EC 1.3.99.1
   Fumarate + Menaquinol 8 → Menaquinone 8 + Succinate  (cytosol)
   Genes: HMPREF1086_RS07200 or (HMPREF1086_RS07200 and unknown gene)

14. succinate dehydrogenase (SUCD1), EC 1.3.5.2
   Flavin adenine dinucleotide oxidized + Succinate ⇌ Flavin adenine dinucleotide reduced + Fumarate  (cytosol)
   Genes: unknown genes and HMPREF1086_RS07200

15. fumarate reductase (FRD7), EC 1.3.99.1
   Fumarate + Ubiquinol-8 → Ubiquinone-8 + Succinate  (cytosol)

16. Fumarase (FUM), EC 4.2.1.2
   Fumarate + Water ⇌ L-malate  (cytosol)
   Genes: 999409.3.5679_36.peg